AGORA2 Staphylococcus caprae C87: Galactose metabolism
Organism: Staphylococcus caprae C87
9 reactions and 6 genes.

- Water + Lactose 6-phosphate ⇌ 6-Phospho-D-galactose + D-glucose in the cytosol. 6-phospho-beta-galactosidase (EC 3.2.1.85), no gene assigned.
- Water + Lactose 6-phosphate ⇌ 6-Phospho-D-galactose + beta D-glucose in the cytosol. 6-phospho-beta-galactosidase (EC 3.2.1.85), encoded by g.1456.peg.418.
- 6-Phospho-D-galactose ⇌ D-Tagatose 6-phosphate in the cytosol. galactose-6-phosphate isomerase (EC 5.3.1.26), encoded by g.1456.peg.556 or g.1456.peg.647.
- 2-Dehydro-3-deoxy-D-galactonate 6-phosphate ⇌ Glyceraldehyde 3-phosphate + Pyruvate in the cytosol. 2-dehydro-3-deoxy-6-phosphogalactonate aldolase (EC 4.1.2.21), encoded by g.1456.peg.1163.
- D-Tagatose 1,6-biphosphate ⇌ Dihydroxyacetone phosphate + Glyceraldehyde 3-phosphate in the cytosol. Tagatose-bisphosphate aldolase (EC 4.1.2.40), encoded by g.1456.peg.747.
- ATP + D-Galactose → ADP + D-galactopyranose 1-phosphate + proton in the cytosol. Galactokinase (EC 2.7.1.6), no gene assigned.
- D-galactopyranose 1-phosphate + UDPglucose ⇌ D-Glucose 1-phosphate + UDP-D-galactose(2-) in the cytosol. UDPglucose-Hexose-1-Phosphate Uridylyltransferase (EC 2.7.7.12), no gene assigned.
- D-Glucose 1-phosphate + proton + UTP ⇌ Diphosphate + UDPglucose in the cytosol. UTP-Glucose-1-Phosphate Uridylyltransferase (EC 2.7.7.9), encoded by g.1456.peg.1601.
- UDPglucose ⇌ UDP-D-galactose(2-) in the cytosol. UDPglucose 4-Epimerase (EC 5.1.3.2), no gene assigned.

Genes: g.1456.peg.418, g.1456.peg.1163, g.1456.peg.556, g.1456.peg.647, g.1456.peg.1601, g.1456.peg.747